filtered-Reactions.tbl (DriesClose/Validation-PaRMMoSaHN): ubiquinol-8 biosynthesis (prokaryotic)
Organism: an organism or community that the file does not name
4 reactions and 1 gene.

1. rxn03391, EC 2.1.1.201
   S-Adenosyl-L-methionine + 2-Hexaprenyl-6-methoxy-1,4-benzoquinone → H+ + S-Adenosyl-homocysteine + 2-Hexaprenyl-3-methyl-6-methoxy-1,4-benzoquinone  (cytosol)
   Genes: EABAIN_09005

2. rxn03397_c0, EC 2.1.1.201
   S-Adenosyl-L-methionine + 2-Octaprenyl-6-methoxy-1,4-benzoquinone → H+ + S-Adenosyl-homocysteine + 2-Octaprenyl-3-methyl-6-methoxy-1,4-benzoquinone  (cytosol)
   Genes: EABAIN_09005

3. 2-Octaprenyl-6-methoxy-benzoquinol methylase, EC 2.1.1.201
   S-Adenosyl-L-methionine + 2-Octaprenyl-6-methoxy-1,4-benzoquinol → H+ + S-Adenosyl-homocysteine + 2-Octaprenyl3-methyl-6-methoxy- 1,4-benzoquinol  (cytosol)
   Genes: EABAIN_09005

4. R08774, EC 2.1.1.201
   S-Adenosyl-L-methionine + 2-Polyprenyl-6-methoxy-1,4-benzoquinone → H+ + S-Adenosyl-homocysteine + 2-Polyprenyl-3-methyl-6-methoxy-1,4-benzoquinone  (cytosol)
   Genes: EABAIN_09005